NAD metabolism in Salmonella enterica subsp enterica serovar Enteritidis str 2010 1237
Subsystem of AGORA2 Salmonella enterica subsp enterica serovar Enteritidis str 2010 1237, a genome-scale metabolic model of Salmonella enterica subsp enterica serovar Enteritidis str 2010 1237, version 2.01. It holds 18 reactions and 17 genes.

1. L-aspartate oxidase (ASPO1), EC 1.4.3.16
   L-aspartate + H2O + O2 -> Hydrogen peroxide + Ammonium + Oxaloacetate  (cytosol)
   Genes: YOU_RS0118170

2. L-aspartate oxidase (ASPO5), EC 1.4.3.16
   L-aspartate + Fumarate -> H+ + Iminoaspartate + Succinate  (cytosol)

3. quinolinate synthase (QULNS), EC 4.1.99.-
   Dihydroxyacetone phosphate + Iminoaspartate -> 2 H2O + phosphate + quinolinate(2-)  (cytosol)
   Genes: 1179780.3.4601.peg

4. Nicotinate-Nucleotide Diphosphorylase (Carboxylating) (NNDPR), EC 2.4.2.19
   2 H+ + 5-Phospho-alpha-D-ribose 1-diphosphate + quinolinate(2-) -> CO2 + Nicotinate D-ribonucleotide + Diphosphate  (cytosol)
   Genes: 1179780.3.3010.peg

5. Nicotinate-Nucleotide Adenylyltransferase (NNATr), EC 2.7.7.1, 2.7.7.18
   ATP + H+ + Nicotinate D-ribonucleotide -> Deamino-NAD+ + Diphosphate  (cytosol)
   Genes: 1179780.3.91.peg

6. NAD synthase (nh3) (NADS1), EC 6.3.1.5, 6.3.5.1
   ATP + Deamino-NAD+ + Ammonium -> AMP + H+ + NAD+ + Diphosphate  (cytosol)
   Genes: 1179780.3.4007.peg

7. Nicotinate-nucleotide dimethylbenzimidazole phosphoribosyltransferase (NNDMBRT), EC 2.4.2.21
   5,6-Dimethylbenzimidazole + Nicotinate D-ribonucleotide -> N1-(5-Phospho-alpha-D-ribosyl)-5,6-dimethylbenzimidazole + H+ + Nicotinate  (cytosol)
   Genes: YOU_RS0113365

8. NAPRTase (NAPRT), EC 2.4.2.11
   H+ + Nicotinate + 5-Phospho-alpha-D-ribose 1-diphosphate -> Nicotinate D-ribonucleotide + Diphosphate  (cytosol)
   Genes: YOU_RS0111350

9. Nicotinate D-Ribonucleotide Phosphohydrolase (NT5C), EC 3.1.3.-, 3.1.3.5
   H2O + Nicotinate D-ribonucleotide -> Nicotinate D-ribonucleoside + phosphate  (cytosol)
   Genes: YOU_RS0121890 or YOU_RS0116530

10. nucleotide phosphatase (NP1_r), EC 2.4.2.1
   H+ + Nicotinate + alpha-D-Ribose 1-phosphate <-> Nicotinate D-ribonucleoside + phosphate  (cytosol)
   Genes: YOU_RS0104900

11. L-aspartate oxidase (ASPO6), EC 1.4.3.16
   L-aspartate + O2 -> Hydrogen peroxide + H+ + Iminoaspartate  (cytosol)
   Genes: 1179780.3.3655.peg

12. NAD Kinase (NADK), EC 2.7.1.23
   ATP + NAD+ -> ADP + H+ + NADP+  (cytosol)
   Genes: YOU_RS0117225

13. NAD kinase (dTTP) (NADK2), EC 2.7.1.23
   dTTP + NAD+ -> dTDP + H+ + NADP+  (cytosol)
   Genes: YOU_RS0117225

14. nicotinamide-nucleotide adenylyltransferase (NMNAT), EC 2.7.7.1, 2.7.7.18
   ATP + H+ + NMN -> NAD+ + Diphosphate  (cytosol)
   Genes: YOU_RS0104870

15. NMN phosphatase (NMNPH), EC 3.1.3.2
   ADP + H+ + NMN -> ATP + N-Ribosylnicotinamide  (cytosol)
   Genes: YOU_RS0104870

16. Purine-Nucleoside Phosphorylase (PNP), EC 2.4.2.-, 2.4.2.1
   phosphate + N-Ribosylnicotinamide <-> H+ + Nicotinamide + alpha-D-Ribose 1-phosphate  (cytosol)
   Genes: YOU_RS0104900

17. nicotinamidase (NNAM), EC 3.5.1.19
   H2O + Nicotinamide -> Nicotinate + Ammonium  (cytosol)
   Genes: YOU_RS0120025

18. NAD(P) transhydrogenase (B-specific) (THD1), EC 1.6.1.1
   NAD+ + NADPH <-> NADH + NADP+  (cytosol)
   Genes: YOU_RS0116405 or YOU_RS0103945 or YOU_RS0103940

Genes: YOU_RS0118170, 1179780.3.3655.peg, YOU_RS0117225, 1179780.3.4007.peg, YOU_RS0111350, YOU_RS0104870, YOU_RS0120025, 1179780.3.91.peg, YOU_RS0113365, 1179780.3.3010.peg, YOU_RS0104900, YOU_RS0121890, YOU_RS0116530, 1179780.3.4601.peg, YOU_RS0116405, YOU_RS0103945, YOU_RS0103940